Purine metabolism in Bacteroides ovatus (metagenomic species pangenome msp_0007)
Subsystem of Gut microbiome atlas model msp_0007, a genome-scale metabolic model of Bacteroides ovatus (metagenomic species pangenome msp_0007). It holds 84 reactions.
The model file names no subsystems; reactions are grouped by the subsystem or pathway that their identifiers have in BiGG, VMH, KEGG or MetaCyc, so a group may be only a fragment of its pathway.

1. ATP phosphohydrolase (protein-secreting) (rxn00062), EC 3.6.1.3, 3.6.1.5, 3.6.1.8, 3.6.1.15, 3.6.3.1, 3.6.3.2, 3.6.3.3, 3.6.3.4, 3.6.3.5, 3.6.3.6, 3.6.3.7, 3.6.3.8, 3.6.3.9, 3.6.3.10, 3.6.3.11, 3.6.3.12, 3.6.3.14, 3.6.3.15, 3.6.3.16, 3.6.3.17, 3.6.3.18, 3.6.3.19, 3.6.3.20, 3.6.3.21, 3.6.3.22, 3.6.3.23, 3.6.3.24, 3.6.3.25, 3.6.3.26, 3.6.3.27, 3.6.3.28, 3.6.3.29, 3.6.3.30, 3.6.3.31, 3.6.3.32, 3.6.3.33, 3.6.3.34, 3.6.3.35, 3.6.3.36, 3.6.3.37, 3.6.3.38, 3.6.3.39, 3.6.3.40, 3.6.3.41, 3.6.3.42, 3.6.3.43, 3.6.3.44, 3.6.3.46, 3.6.3.47, 3.6.3.48, 3.6.3.49, 3.6.3.50, 3.6.3.51, 3.6.3.52, 3.6.3.53, 3.6.4.1, 3.6.4.2, 3.6.4.3, 3.6.4.4, 3.6.4.5, 3.6.4.6, 3.6.4.7, 3.6.4.8, 3.6.4.9, 3.6.4.10, 3.6.4.11, 3.6.1.-
   H2O + ATP → ADP + Phosphate + H+  (cytosol)

2. ATP pyrophosphohydrolase (rxn00063), EC 3.6.1.8
   H2O + ATP → PPi + AMP  (cytosol)

3. ATP pyrophosphate-lyase (cyclizing) (rxn00065), EC 4.6.1.1
   ATP → PPi + cAMP  (cytosol)

4. Adenosine 3',5'-phosphate 5'-nucleotidohydrolase (rxn00140), EC 3.1.4.17
   H2O + cAMP → AMP  (cytosol)

5. ATP:AMP phosphotransferase (rxn00097), EC 2.7.4.3
   ATP + AMP ⇌ 2 ADP  (cytosol)

6. Urea amidohydrolase (rxn00101), EC 3.5.1.5
   H2O + 2 H+ + Urea → CO2 + 2 NH3  (cytosol)

7. AMP phosphoribohydrolase (rxn00131), EC 3.2.2.4
   H2O + AMP ⇌ ribose-5-phosphate + Adenine  (cytosol)

8. AMP:pyrophosphate phosphoribosyltransferase (rxn00139), EC 2.4.2.7, 2.4.2.8
   PRPP + Adenine → PPi + AMP  (cytosol)

9. Adenine aminohydrolase (rxn00926), EC 3.5.4.2
   H2O + H+ + Adenine → NH3 + HYXN  (cytosol)

10. IMP:pyrophosphate phosphoribosyltransferase (rxn00836), EC 2.4.2.8
   PRPP + HYXN → PPi + IMP  (cytosol)

11. Inosine 5'-monophosphate phosphohydrolase (rxn00831), EC 3.1.3.5, 3.1.3.5
   H2O + IMP → Phosphate + H+ + Inosine  (cytosol)

12. Inosine ribohydrolase (rxn01299), EC 3.2.2.1, 3.2.2.2, 3.2.2.8
   H2O + Inosine ⇌ D-Ribose + HYXN  (cytosol)

13. Adenosine ribohydrolase (rxn00927), EC 3.2.2.1, 3.2.2.7, 3.2.2.8
   H2O + Adenosine ⇌ D-Ribose + Adenine  (cytosol)

14. Guanosine ribohydrolase (rxn01226), EC 3.2.2.1, 3.2.2.8
   H2O + Guanosine ⇌ D-Ribose + Guanine  (cytosol)

15. Xanthosine ribohydrolase (rxn01545), EC 3.2.2.1, 3.2.2.8
   H2O + Xanthosine ⇌ D-Ribose + XAN  (cytosol)

16. Xanthine:NAD+ oxidoreductase (rxn01297), EC 1.17.1.4, 1.1.1.204
   H2O + NAD + HYXN ⇌ NADH + H+ + XAN  (cytosol)

17. xanthine:NAD+ oxidoreductase (rxn01522), EC 1.17.1.4, 1.1.1.204
   H2O + NAD + XAN → NADH + H+ + Urate  (cytosol)

18. XMP:pyrophosphate phosphoribosyltransferase (rxn01544), EC 2.4.2.22, 2.4.2.8
   PRPP + XAN → PPi + XMP  (cytosol)

19. IMP:NAD+ oxidoreductase (rxn00834), EC 1.1.1.205
   H2O + NAD + IMP ⇌ NADH + H+ + XMP  (cytosol)

20. Xanthosine-5'-phosphate:ammonia ligase (AMP-forming) (rxn00916), EC 6.3.4.1, 6.3.5.2
   ATP + NH3 + XMP ⇌ PPi + AMP + H+ + GMP  (cytosol)

21. ATP:(d)GMP phosphotransferase (rxn00239), EC 2.7.4.8
   ATP + GMP ⇌ ADP + GDP  (cytosol)

22. Guanosine 5'-monophosphate phosphohydrolase (rxn00913), EC 3.1.3.5, 3.1.3.5
   H2O + GMP → Phosphate + H+ + Guanosine  (cytosol)

23. guanosine:orthophosphate ribosyltransferase (rxn01548), EC 2.4.2.1, 2.4.2.15
   Phosphate + H+ + Guanosine ⇌ Guanine + Ribose 1-phosphate  (cytosol)

24. GMP:pyrophosphate phosphoribosyltransferase (rxn00915), EC 2.4.2.7, 2.4.2.8, 2.4.2.22
   PRPP + Guanine → PPi + GMP  (cytosol)

25. Guanine aminohydrolase (rxn01225), EC 3.5.4.3
   H2O + H+ + Guanine → NH3 + XAN  (cytosol)

26. Xanthosine:orthophosphate ribosyltransferase (rxn01649), EC 2.4.2.1
   Phosphate + H+ + Xanthosine ⇌ XAN + Ribose 1-phosphate  (cytosol)

27. Adenosine:orthophosphate ribosyltransferase (rxn01138), EC 2.4.2.1
   Phosphate + H+ + Adenosine ⇌ Adenine + Ribose 1-phosphate  (cytosol)

28. Deoxyadenosine:orthophosphate ribosyltransferase (rxn01859), EC 2.4.2.1, 2.4.2.4
   Phosphate + H+ + Deoxyadenosine ⇌ Adenine + deoxyribose-1-phosphate  (cytosol)

29. Deoxyguanosine:orthophosphate ribosyltransferase (rxn01446), EC 2.4.2.1, 2.4.2.4
   Phosphate + H+ + Deoxyguanosine ⇌ Guanine + deoxyribose-1-phosphate  (cytosol)

30. Deoxyinosine:orthophosphate ribosyltransferase (rxn01985), EC 2.4.2.1, 2.4.2.4
   Phosphate + H+ + Deoxyinosine ⇌ HYXN + deoxyribose-1-phosphate  (cytosol)

31. inosine:orthophosphate ribosyltransferase (rxn01358), EC 2.4.2.1, 2.4.2.15
   Phosphate + H+ + Inosine ⇌ HYXN + Ribose 1-phosphate  (cytosol)

32. Xanthosine-5'-phosphate:L-glutamine amido-ligase (AMP-forming) (rxn00917), EC 6.3.5.2
   H2O + ATP + L-Glutamine + XMP → PPi + AMP + L-Glutamate + H+ + GMP  (cytosol)

33. Xanthosine 5'-phosphate phosphohydrolase (rxn01961), EC 3.1.3.5, 3.1.3.5
   H2O + XMP → Phosphate + H+ + Xanthosine  (cytosol)

34. IMP 1,2-hydrolase (decyclizing) (rxn00832), EC 3.5.4.10
   H2O + IMP ⇌ FAICAR  (cytosol)

35. IMP:L-aspartate ligase (GDP-forming) (rxn00838), EC 6.3.4.4
   GTP + L-Aspartate + IMP ⇌ Phosphate + GDP + 2 H+ + Adenylosuccinate  (cytosol)

36. N6-(1,2-Dicarboxyethyl)AMP AMP-lyase (rxn00800), EC 4.3.2.2
   Adenylosuccinate ⇌ AMP + Fumarate  (cytosol)

37. 1-(5'-Phosphoribosyl)-5-amino-4-(N-succinocarboxamide)-imidazole (rxn03136), EC 4.3.2.2
   SAICAR ⇌ Fumarate + AICAR  (cytosol)

38. 10-Formyltetrahydrofolate:5'-phosphoribosyl-5-amino-4- (rxn03137), EC 2.1.2.3
   10-Formyltetrahydrofolate + AICAR → Tetrahydrofolate + FAICAR  (cytosol)

39. Adenosine 5'-monophosphate phosphohydrolase (rxn00132), EC 3.1.3.5, 3.1.3.5
   H2O + AMP → Phosphate + H+ + Adenosine  (cytosol)

40. ATP:adenosine 5'-phosphotransferase (rxn00134), EC 2.7.1.20, 2.7.1.74
   ATP + Adenosine → ADP + AMP  (cytosol)

41. Adenosine aminohydrolase (rxn01137), EC 3.5.4.4
   H2O + H+ + Adenosine → NH3 + Inosine  (cytosol)

42. P1,P4-Bis(5'-adenosyl) tetraphosphate nucleotidohydrolase (rxn00133), EC 3.6.1.17
   H2O + AppppA → ATP + AMP  (cytosol)

43. P1,P3-Bis(5'-adenosyl) triphosphate adenylohydrolase (rxn00136), EC 3.6.1.29
   H2O + ApppA → ADP + AMP  (cytosol)

44. ATP:nucleoside-diphosphate phosphatransferase (rxn00237), EC 2.7.4.6
   ATP + GDP ⇌ ADP + GTP  (cytosol)

45. ATP:nucleoside-diphosphate phosphatransferase (rxn00238), EC 2.7.4.6
   ATP + NDP ⇌ ADP + NTP  (cytosol)

46. Guanosine 5'-triphosphate pyrophosphohydrolase (rxn00301), EC 3.6.1.8, 3.6.1.19
   H2O + GTP → PPi + GMP  (cytosol)

47. ATP:GTP 3'-pyrophosphotransferase (rxn00303), EC 2.7.6.5
   ATP + GTP → AMP + Guanosine 5'-triphosphate,3'-diphosphate  (cytosol)

48. Guanosine 3'-diphosphate 5'-triphosphate 5'-phosphohydrolase (rxn02449), EC 3.6.1.11, 3.6.1.40
   H2O + Guanosine 5'-triphosphate,3'-diphosphate → Phosphate + H+ + Guanosine 3',5'-bis(diphosphate)  (cytosol)

49. Guanosine-3',5'-bis(diphosphate) 3'-pyrophosphohydrolase (rxn00242), EC 3.1.7.2
   H2O + Guanosine 3',5'-bis(diphosphate) → PPi + GDP  (cytosol)

50. GTP:pyruvate O2-phosphotransferase (rxn00304), EC 2.7.1.40
   GDP + Phosphoenolpyruvate → Pyruvate + GTP  (cytosol)

51. GTP pyrophosphate-lyase (cyclizing) (rxn00307), EC 4.6.1.1, 4.6.1.2
   GTP → PPi + cGMP  (cytosol)

52. ATP:nucleoside-diphosphate phosphatransferase (rxn00515), EC 2.7.4.6
   ATP + IDP ⇌ ADP + ITP  (cytosol)

53. Inosine 5'-triphosphate pyrophosphohydrolase (rxn00514), EC 3.6.1.8, 3.6.1.19
   H2O + ITP → PPi + IMP  (cytosol)

54. ADPribose ribophosphohydrolase (rxn00775), EC 3.6.1.13
   H2O + ADPribose → AMP + ribose-5-phosphate  (cytosol)

55. 5-Phosphoribosylamine:pyrophosphate phosphoribosyltransferase (rxn00790), EC 2.4.2.14
   H2O + L-Glutamine + PRPP → PPi + L-Glutamate + 5-Phosphoribosylamine  (cytosol)

56. 5-Phospho-D-ribosylamine:glycine ligase (ADP-forming) (rxn02895), EC 6.3.4.13
   ATP + Glycine + 5-Phosphoribosylamine → ADP + Phosphate + H+ + GAR  (cytosol)

57. 10-Formyltetrahydrofolate:5'-phosphoribosylglycinamide (rxn03004), EC 2.1.2.2
   10-Formyltetrahydrofolate + GAR → H+ + Tetrahydrofolate + N-Formyl-GAR  (cytosol)

58. 5'-Phosphoribosylformylglycinamide:L-glutamine amido-ligase (rxn03084), EC 6.3.5.3
   H2O + ATP + L-Glutamine + N-Formyl-GAR → ADP + Phosphate + L-Glutamate + H+ + 5'-Phosphoribosylformylglycinamidine  (cytosol)

59. 2-(Formamido)-N1-(5-phosphoribosyl)acetamidine cyclo-ligase (rxn02937), EC 6.3.3.1
   ATP + 5'-Phosphoribosylformylglycinamidine ⇌ ADP + Phosphate + H+ + AIR  (cytosol)

60. P1,P4-Bis(5'-nucleosyl)-tetraphosphate nucleotidohydrolase (rxn00918), EC 3.6.1.17
   H2O + GppppG → GTP + GMP  (cytosol)

61. Deoxyadenosine aminohydrolase (rxn01858), EC 3.5.4.4
   H2O + H+ + Deoxyadenosine → NH3 + Deoxyinosine  (cytosol)

62. P1,P4-Bis(5'-nucleosyl)-tetraphosphate nucleotidohydrolase (rxn02020), EC 3.6.1.17
   H2O + XppppX → XMP + XTP  (cytosol)

63. XTP pyrophosphohydrolase (rxn01962), EC 3.6.1.19
   H2O + XTP → PPi + XMP  (cytosol)

64. ATP:nucleoside-diphosphate phosphatransferase (rxn02517), EC 2.7.4.6
   ATP + dIDP ⇌ ADP + dITP  (cytosol)

65. 2'-Deoxyinosine-5'-triphosphate pyrophosphohydrolase (rxn02518), EC 3.6.1.19
   H2O + dITP → PPi + dIMP  (cytosol)

66. 2',3'-Cyclic AMP 3'-nucleotidohydrolase (rxn02521), EC 3.1.4.16
   H2O + 2',3'-Cyclic AMP → 3'-AMP  (cytosol)

67. 3'-Adenosine monophosphate phosphohydrolase (rxn01139), EC 3.1.3.6
   H2O + 3'-AMP → Phosphate + H+ + Adenosine  (cytosol)

68. 1-(5'-Phosphoribosyl)-5-amino-4-imidazolecarboxamide:pyrophosphate (rxn03039), EC 2.4.2.7
   PRPP + 5-Amino-4-imidazolecarboxyamide → PPi + AICAR  (cytosol)

69. 1-(5-Phosphoribosyl)-5-amino-4-carboxyimidazole:L-aspartate ligase (rxn03147), EC 6.3.2.6
   ATP + L-Aspartate + 5'-Phosphoribosyl-4-carboxy-5-aminoimidazole → ADP + Phosphate + 2 H+ + SAICAR  (cytosol)

70. 2',3'-Cyclic GMP 3'-nucleotidohydrolase (rxn03483), EC 3.1.4.16
   H2O + 2',3'-Cyclic GMP → Gp  (cytosol)

71. Guanosine 3'-phosphate phosphohydrolase (rxn01549), EC 3.1.3.6
   H2O + Gp → Phosphate + H+ + Guanosine  (cytosol)

72. Ureidoglycine aminohydrolase (rxn03842), EC 3.5.3.9
   H2O + Ureidoglycine ⇌ NH3 + Ureidoglycolate  (cytosol)

73. 5-carboxyamino-1-(5-phospho-D-ribosyl)imidazole carboxymutase (rxn05115), EC 5.4.99.18
   5'-Phosphoribosyl-4-carboxy-5-aminoimidazole → H+ + 5-phosphoribosyl-5-carboxyaminoimidazole  (cytosol)

74. Ribonucleotide reductase: GDP (rxn05233), EC 1.17.4.1
   GDP + trdrd → H2O + dGDP + trdox  (cytosol)

75. ATP:nucleoside-diphosphate phosphatransferase (rxn01353), EC 2.7.4.6
   ATP + dGDP ⇌ ADP + dGTP  (cytosol)

76. 2'-Deoxyguanosine 5'-triphosphate pyrophosphohydrolase (rxn01351), EC 3.6.1.19
   H2O + dGTP → PPi + dGMP  (cytosol)

77. 2'-Deoxyguanosine 5'-monophosphate phosphohydrolase (rxn01445), EC 3.1.3.5, 3.1.3.5
   H2O + dGMP → Phosphate + H+ + Deoxyguanosine  (cytosol)

78. dGTP triphosphohydrolase (rxn01352), EC 3.1.5.1
   H+ + Deoxyguanosine + Triphosphate → H2O + dGTP  (cytosol)

79. ATP:(d)GMP phosphotransferase (rxn01509), EC 2.7.4.12, 2.7.4.8
   ATP + dGMP ⇌ ADP + dGDP  (cytosol)

80. dATP:pyruvate O2-phosphotransferase (rxn01354), EC 2.7.1.40
   Phosphoenolpyruvate + dGDP → Pyruvate + dGTP  (cytosol)

81. Ribonucleotide reductase: GTP (rxn05234), EC 1.17.4.2
   GTP + trdrd → H2O + dGTP + trdox  (cytosol)

82. 3'-Phosphoadenylylsulfate nucleotidohydrolase (rxn00359), EC 3.6.1.9, 3.6.2.2
   H2O + 3-phosphoadenylylsulfate → Adenosine 3-5-bisphosphate + Sulfate + H+  (cytosol)

83. ATP:sulfate adenylyltransferase (rxn00379), EC 2.7.7.4
   ATP + Sulfate + H+ → PPi + APS  (cytosol)

84. ATP:adenylylsulfate 3'-phosphotransferase (rxn00361), EC 2.7.1.25
   ATP + APS → ADP + 3-phosphoadenylylsulfate  (cytosol)